Tyrosine metabolism in Gardnerella vaginalis 0288E
Subsystem of 698952.3 (emmamglass/bacterialvaginosis_interactions), a genome-scale metabolic model of Gardnerella vaginalis 0288E. It holds 5 reactions and 5 genes.
The model file names no subsystems; reactions are grouped by the subsystem or pathway that their identifiers have in BiGG, VMH, KEGG or MetaCyc, so a group may be only a fragment of its pathway.
Identifiers like gvg:HMPREF0421_20841 are KEGG genes, often of other species, which seem to stand in for this genome's matching genes.

1. 3,4-Dihydroxyphenylglycolaldehyde Reductase, EC 1.1.1.1
   3,4-Dihydroxymandelaldehyde + NADH + H+ <-> 3,4-Dihydroxyphenylethyleneglycol + NAD  (cytosol)
   Genes: gvg:HMPREF0421_20841 or gvg:HMPREF0421_21285

2. 3-(4-Hydroxyphenyl)pyruvate keto-enol-isomerase, EC 5.3.2.1
   p-hydroxyphenylpyruvate -> 4-Hydroxy-enol-phenylpyruvate  (cytosol)
   Genes: nop:Nos7524_1812

3. 3,4-Dihydroxy-L-Phenylalanine:Oxygen 4,5-Oxidoreductase (Recyclizing), EC 1.13.11.-, 1.13.11.29
   L-Dopa + O2 -> 4-(L-Alanin-3-yl)-2-hydroxy-cis,cis-muconate 6-semialdehyde + H+  (cytosol)
   Genes: mtv:RVBD_0781

4. 5-Oxopent-3-ene-1,2,5-tricarboxylate carboxy-lyase, EC 4.1.1.68
   5-Carboxy-2-oxohept-3-enedioate + H+ -> 2-Hydroxyhepta-2,4-dienedioate + CO2  (cytosol)
   Genes: aad:TC41_0457

5. rxn02885, EC 5.3.2.M1, 5.3.3.-
   2-Oxohept-3-enedioate <-> 2-Hydroxyhepta-2,4-dienedioate  (cytosol)
   Genes: aad:TC41_0457

Genes: gvg:HMPREF0421_20841, gvg:HMPREF0421_21285, nop:Nos7524_1812, mtv:RVBD_0781, aad:TC41_0457